# Amino sugar and nucleotide sugar metabolism - Alteromonas macleodii Balearic Sea AD45
KEGG pathway amb00520
Organism: Alteromonas macleodii Balearic Sea AD45 (Prokaryotes > Bacteria > other Gammaproteobacteria > Alteromonas)
Derived from the reference map by orthology, which does not show that the pathway is active here.
Class: Metabolism > Glycan biosynthesis and metabolism

## UDP-MurNAc biosynthesis, Fru-6P => UDP-MurNAc (module M00995, complete in this genome)
1. D-Fructose 6-phosphate => D-Glucosamine 6-phosphate. L-Glutamine + D-Fructose 6-phosphate <=> L-Glutamate + D-Glucosamine 6-phosphate (R00768, EC 2.6.1.16). Catalysed by glutamine---fructose-6-phosphate transaminase (isomerizing): AMBAS45_14385, AMBAS45_18775.
2. D-Glucosamine 6-phosphate <=> alpha-D-Glucosamine 1-phosphate. alpha-D-Glucosamine 1-phosphate <=> D-Glucosamine 6-phosphate (R02060, EC 5.4.2.10). Catalysed by phosphoglucosamine mutase: glmM (AMBAS45_09275).
3. alpha-D-Glucosamine 1-phosphate => N-Acetyl-alpha-D-glucosamine 1-phosphate. Acetyl-CoA + alpha-D-Glucosamine 1-phosphate <=> CoA + N-Acetyl-alpha-D-glucosamine 1-phosphate (R05332, EC 2.3.1.157). Catalysed by bifunctional UDP-N-acetylglucosamine pyrophosphorylase / glucosamine-1-phosphate N-acetyltransferase: AMBAS45_18790.
4. N-Acetyl-alpha-D-glucosamine 1-phosphate => UDP-N-acetyl-alpha-D-glucosamine. UTP + N-Acetyl-alpha-D-glucosamine 1-phosphate <=> Diphosphate + UDP-N-acetyl-alpha-D-glucosamine (R00416, EC 2.7.7.23). Catalysed by bifunctional UDP-N-acetylglucosamine pyrophosphorylase / glucosamine-1-phosphate N-acetyltransferase: AMBAS45_18790.
5. UDP-N-acetyl-alpha-D-glucosamine => UDP-N-acetyl-3-(1-carboxyvinyl)-D-glucosamine. Phosphoenolpyruvate + UDP-N-acetyl-alpha-D-glucosamine <=> UDP-N-acetyl-3-(1-carboxyvinyl)-D-glucosamine + Orthophosphate (R00660, EC 2.5.1.7). Catalysed by UDP-N-acetylglucosamine 1-carboxyvinyltransferase: AMBAS45_03775.
6. UDP-N-acetyl-3-(1-carboxyvinyl)-D-glucosamine => UDP-N-acetylmuramate. UDP-N-acetylmuramate + NAD+ <=> UDP-N-acetyl-3-(1-carboxyvinyl)-D-glucosamine + NADH + H+ (R03191, EC 1.3.1.98). Catalysed by UDP-N-acetylmuramate dehydrogenase: AMBAS45_17015. Alternatively: UDP-N-acetylmuramate + NADP+ <=> UDP-N-acetyl-3-(1-carboxyvinyl)-D-glucosamine + NADPH + H+ (R03192, EC 1.3.1.98). Catalysed by UDP-N-acetylmuramate dehydrogenase: AMBAS45_17015.

## UDP-Glc biosynthesis, Glc => UDP-Glc (module M00549, complete in this genome)
1. alpha-D-Glucose => alpha-D-Glucose 6-phosphate. ATP + alpha-D-Glucose <=> ADP + alpha-D-Glucose 6-phosphate (R01786, EC 2.7.1.2). Catalysed by glucokinase: AMBAS45_11800.
2. alpha-D-Glucose 6-phosphate <=> D-Glucose 1-phosphate. D-Glucose 1-phosphate <=> alpha-D-Glucose 6-phosphate (R00959, EC 5.4.2.2). Catalysed by phosphoglucomutase: AMBAS45_07305.
3. D-Glucose 1-phosphate <=> UDP-glucose. UTP + D-Glucose 1-phosphate <=> Diphosphate + UDP-glucose (R00289, EC 2.7.7.9). Catalysed by UTP--glucose-1-phosphate uridylyltransferase: AMBAS45_04610.

## UDP-Gal biosynthesis, Gal => UDP-Gal (module M00554, complete in this genome)
1. alpha-D-Galactose => alpha-D-Galactose 1-phosphate. ATP + alpha-D-Galactose <=> ADP + alpha-D-Galactose 1-phosphate (R01092, EC 2.7.1.6). Catalysed by galactokinase: AMBAS45_00930.
2. alpha-D-Galactose 1-phosphate <=> UDP-alpha-D-galactose. UDP-glucose + alpha-D-Galactose 1-phosphate <=> D-Glucose 1-phosphate + UDP-alpha-D-galactose (R00955, EC 2.7.7.12). Catalysed by UDPglucose--hexose-1-phosphate uridylyltransferase: AMBAS45_00925.

## UDP-GlcA/GalA biosynthesis, UDP-Glc => UDP-GlcA => UDP-GalA (module M00999, complete in this genome)
1. UDP-glucose => UDP-glucuronate. UDP-glucose + H2O + 2 NAD+ <=> UDP-glucuronate + 2 NADH + 2 H+ (R00286, EC 1.1.1.22). Catalysed by UDPglucose 6-dehydrogenase: AMBAS45_17060.
2. UDP-glucuronate <=> UDP-D-galacturonate (R01385, EC 5.1.3.6). Catalysed by UDP-glucuronate 4-epimerase: AMBAS45_13595.

## GDP-Man biosynthesis, Man => GDP-Man (module M01015, partly present)
1. D-Mannose => D-Mannose 6-phosphate. Reaction R01326. No gene is listed for this step.
2. D-Mannose 6-phosphate <=> D-Mannose 1-phosphate (R01818, EC 5.4.2.8). Catalysed by phosphomannomutase: AMBAS45_09620, AMBAS45_17155.
3. D-Mannose 1-phosphate <=> GDP-mannose. GTP + D-Mannose 1-phosphate <=> Diphosphate + GDP-mannose (R00885, EC 2.7.7.13). Catalysed by mannose-1-phosphate guanylyltransferase: AMBAS45_07850, AMBAS45_17150.

## Further reactions
1,6-Anhydro-N-acetyl-beta-muramate => N-Acetylmuramic acid 6-phosphate. ATP + 1,6-Anhydro-N-acetyl-beta-muramate + H2O <=> ADP + N-Acetylmuramic acid 6-phosphate (R12755, EC 2.7.1.170). Catalysed by anhydro-N-acetylmuramic acid kinase: anmK (AMBAS45_15425).
UDP-glucose <=> UDP-alpha-D-galactose (R00291, EC 5.1.3.2). Catalysed by UDP-glucose 4-epimerase: AMBAS45_04555.
UDP-N-acetyl-alpha-D-glucosamine <=> UDP-N-acetyl-D-mannosamine (R00420, EC 5.1.3.14). Catalysed by UDP-N-acetylglucosamine 2-epimerase (non-hydrolysing): AMBAS45_13680, AMBAS45_13685.
N-Acetyl-D-glucosamine 6-phosphate => D-Glucosamine 6-phosphate. N-Acetyl-D-glucosamine 6-phosphate + H2O <=> D-Glucosamine 6-phosphate + Acetate (R02059, EC 3.5.1.25). Catalysed by N-acetylglucosamine-6-phosphate deacetylase: AMBAS45_04215, AMBAS45_14380.
N-Acetyl-D-glucosamine => N-Acetyl-D-glucosamine 6-phosphate. Protein N(pi)-phospho-L-histidine + N-Acetyl-D-glucosamine <=> Protein histidine + N-Acetyl-D-glucosamine 6-phosphate (R05199, EC 2.7.1.193). Catalysed by sugar PTS system EIIA component: AMBAS45_07365.
D-Glucosamine => D-Glucosamine 6-phosphate. ATP + D-Glucosamine <=> ADP + D-Glucosamine 6-phosphate (R01961, EC 2.7.1.8). Catalysed by glucosamine kinase: AMBAS45_03885, AMBAS45_04210, AMBAS45_14390.
Chitobiose => N-Acetyl-D-glucosamine. Chitobiose + H2O <=> 2 N-Acetyl-D-glucosamine (R00022, EC 3.2.1.52). Catalysed by beta-N-acetylhexosaminidase: AMBAS45_08085; hexosaminidase: AMBAS45_14395.
N-Acetylmuramic acid 6-phosphate <=> N-Acetyl-D-glucosamine 6-phosphate. (R)-Lactate + N-Acetyl-D-glucosamine 6-phosphate <=> N-Acetylmuramic acid 6-phosphate + H2O (R08555, EC 4.2.1.126). Catalysed by N-acetylmuramic acid 6-phosphate etherase: AMBAS45_02445.
N-Acetylmuramate => N-Acetylmuramic acid 6-phosphate. N-Acetylmuramate + Protein N(pi)-phospho-L-histidine <=> N-Acetylmuramic acid 6-phosphate + Protein histidine (R08559, EC 2.7.1.192). Catalysed by sugar PTS system EIIA component: AMBAS45_07365.
alpha-D-Glucose 6-phosphate <=> beta-D-Fructose 6-phosphate (R02740, EC 5.3.1.9). Catalysed by glucose-6-phosphate isomerase: pgi (AMBAS45_15035).
alpha-D-Glucose 6-phosphate <=> D-Fructose 6-phosphate (R13199, EC 5.3.1.9). Catalysed by glucose-6-phosphate isomerase: pgi.
D-Glucose 1-phosphate <=> ADP-glucose. ATP + D-Glucose 1-phosphate <=> Diphosphate + ADP-glucose (R00948, EC 2.7.7.27). Catalysed by glucose-1-phosphate adenylyltransferase: glgC (AMBAS45_08180).
D-Glucose 1-phosphate => dTDP-glucose. dTTP + D-Glucose 1-phosphate <=> Diphosphate + dTDP-glucose (R02328, EC 2.7.7.24). Catalysed by glucose-1-phosphate thymidylyltransferase: AMBAS45_17085.
D-Fructose => D-Fructose 6-phosphate. ATP + D-Fructose <=> ADP + D-Fructose 6-phosphate (R00760, EC 2.7.1.4). Catalysed by fructokinase: AMBAS45_18115.
D-Glucose => alpha-D-Glucose 6-phosphate. Protein N(pi)-phospho-L-histidine + D-Glucose <=> Protein histidine + alpha-D-Glucose 6-phosphate (R02738, EC 2.7.1.199). Catalysed by sugar PTS system EIIA component: AMBAS45_07365.

## Other genes on the map
AMBAS45_02430: beta-hexosaminidase

## Modules complete in this genome
UDP-Glc biosynthesis, Glc => UDP-Glc (M00549)
UDP-Gal biosynthesis, Gal => UDP-Gal (M00554)
UDP-GlcNAc biosynthesis, prokaryotes, Fru-6P => UDP-GlcNAc (M00909)
UDP-MurNAc biosynthesis, Fru-6P => UDP-MurNAc (M00995)
UDP-GlcA/GalA biosynthesis, UDP-Glc => UDP-GlcA => UDP-GalA (M00999)
